Glutathione metabolism in Enterococcus faecium E8sv3
Subsystem of AGORA2 Enterococcus faecium E8sv3, a genome-scale metabolic model of Enterococcus faecium E8sv3, version 2.01. It holds 5 reactions and 6 genes.

- L-cysteinylglycine + Water => L-cysteine + Glycine in the cytosol. Alanyl Aminopeptidase (Cys-Gly) (EC 3.4.11.1, 3.4.11.2, 3.4.11.23, 3.4.13.-, 3.4.13.18), encoded by SI5_RS12040 or SI5_RS12275 or SI5_RS12915.
- ATP + L-cysteine + L-glutamate => ADP + gamma-L-Glutamyl-L-cysteine + proton + hydrogenphosphate in the cytosol. Gamma-Glutamylcysteine Synthetase (EC 6.3.2.2), encoded by SI5_RS03800.
- ATP + gamma-L-Glutamyl-L-cysteine + Glycine => ADP + Reduced glutathione + proton + hydrogenphosphate in the cytosol. Glutathione Synthetase (EC 6.3.2.3), encoded by SI5_RS03800.
- 2 Reduced glutathione + Hydrogen peroxide => Oxidized glutathione + 2 Water in the cytosol. Glutathione Peroxidase (EC 1.11.1.9), encoded by SI5_RS05320.
- 2 Reduced glutathione + Nicotinamide adenine dinucleotide phosphate <=> Oxidized glutathione + proton + Nicotinamide adenine dinucleotide phosphate - reduced in the cytosol. glutathione disulfide reductase (EC 1.8.1.7), encoded by SI5_RS14805.